Pathway: Alanine, aspartate and glutamate metabolism - Acinetobacter baumannii ZW85-1
KEGG pathway abaz00250
Organism: Acinetobacter baumannii ZW85-1 (Prokaryotes > Bacteria > other Gammaproteobacteria > Acinetobacter)
Derived from the reference map by orthology, which does not show that the pathway is active here.
Class: Metabolism > Amino acid metabolism

GABA (gamma-Aminobutyrate) shunt (module M00027, partly present):
1) L-Glutamate => 4-Aminobutanoate. Reaction R00261. No gene is listed for this step.
2) 4-Aminobutanoate <=> Succinate semialdehyde. 4-Aminobutanoate + 2-Oxoglutarate <=> Succinate semialdehyde + L-Glutamate (R01648, EC 2.6.1.19). Catalysed by 4-aminobutyrate aminotransferase: P795_1020.
3) Succinate semialdehyde => Succinate. Succinate semialdehyde + NAD+ + H2O <=> Succinate + NADH + H+ (R00713, EC 1.2.1.16). Catalysed by succinate-semialdehyde dehydrogenase / glutarate-semialdehyde dehydrogenase: P795_1025, P795_10550, P795_8050. Alternatively: Succinate semialdehyde + NADP+ + H2O <=> Succinate + NADPH + H+ (R00714, EC 1.2.1.16, 1.2.1.79). Catalysed by succinate-semialdehyde dehydrogenase / glutarate-semialdehyde dehydrogenase: P795_1025, P795_10550, P795_8050.

Further reactions:
- L-Glutamate <=> Ammonia + 2-Oxoglutarate. L-Glutamate + NAD+ + H2O <=> 2-Oxoglutarate + Ammonia + NADH + H+ (R00243, EC 1.4.1.3). Catalysed by glutamate dehydrogenase (NAD(P)+): P795_1735.
- L-Glutamate <=> Ammonia + 2-Oxoglutarate. L-Glutamate + NADP+ + H2O <=> 2-Oxoglutarate + Ammonia + NADPH + H+ (R00248, EC 1.4.1.13, 1.4.1.3, 1.4.1.4). Catalysed by glutamate dehydrogenase (NAD(P)+): P795_1735; glutamate dehydrogenase (NADP+): P795_12570; glutamate synthase (NADPH) large chain: P795_1470; glutamate synthase (NADPH) small chain: P795_1475.
- L-Glutamine + 2-Oxoglutarate => L-Glutamate. 2 L-Glutamate + NADP+ <=> L-Glutamine + 2-Oxoglutarate + NADPH + H+ (R00114, EC 1.4.1.13). Catalysed by glutamate synthase (NADPH) large chain: P795_1470; glutamate synthase (NADPH) small chain: P795_1475.
- L-Glutamate => L-Glutamine. ATP + L-Glutamate + Ammonia <=> ADP + Orthophosphate + L-Glutamine (R00253, EC 6.3.1.2). Catalysed by glutamine synthetase: P795_5155.
- L-Glutamine => Ammonia + L-Glutamate. L-Glutamine + H2O <=> L-Glutamate + Ammonia (R00256, EC 3.5.1.2, 3.5.1.38, 6.3.5.5). Catalysed by glutaminase: P795_12900; carbamoyl-phosphate synthase large subunit: P795_3700; carbamoyl-phosphate synthase small subunit: P795_3705; glutamin-(asparagin-)ase: P795_9890.
- L-Glutamine => Carbamoyl phosphate. 2 ATP + L-Glutamine + HCO3- + H2O <=> 2 ADP + Orthophosphate + L-Glutamate + Carbamoyl phosphate (R00575, EC 6.3.5.5). Catalysed by carbamoyl-phosphate synthase large subunit: P795_3700; carbamoyl-phosphate synthase small subunit: P795_3705.
- L-Glutamine => D-Glucosamine 6-phosphate. L-Glutamine + D-Fructose 6-phosphate <=> L-Glutamate + D-Glucosamine 6-phosphate (R00768, EC 2.6.1.16). Catalysed by glutamine---fructose-6-phosphate transaminase (isomerizing): P795_0415.
- L-Glutamine => 5-Phosphoribosylamine. 5-Phosphoribosylamine + Diphosphate + L-Glutamate <=> L-Glutamine + 5-Phospho-alpha-D-ribose 1-diphosphate + H2O (R01072, EC 2.4.2.14). Catalysed by amidophosphoribosyltransferase: P795_5670.
- (S)-1-Pyrroline-5-carboxylate <=> L-Glutamate. (S)-1-Pyrroline-5-carboxylate + NAD+ + 2 H2O <=> L-Glutamate + NADH + H+ (R00707, EC 1.2.1.88). Catalysed by RHH-type transcriptional regulator, proline utilization regulon repressor / proline dehydrogenase / delta 1-pyrroline-5-carboxylate dehydrogenase: P795_9530.
- (S)-1-Pyrroline-5-carboxylate <=> L-Glutamate. (S)-1-Pyrroline-5-carboxylate + NADP+ + 2 H2O <=> L-Glutamate + NADPH + H+ (R00708, EC 1.2.1.88). Catalysed by RHH-type transcriptional regulator, proline utilization regulon repressor / proline dehydrogenase / delta 1-pyrroline-5-carboxylate dehydrogenase: P795_9530.
- L-Alanine <=> Pyruvate. L-Alanine + 2-Oxoglutarate <=> Pyruvate + L-Glutamate (R00258, EC 2.6.1.2). Catalysed by alanine-synthesizing transaminase: P795_9880.
- L-Aspartate <=> Oxaloacetate. L-Aspartate + 2-Oxoglutarate <=> Oxaloacetate + L-Glutamate (R00355, EC 2.6.1.1). Catalysed by aspartate aminotransferase: P795_4405.
- L-Aspartate => Oxaloacetate. L-Aspartate + H2O + Oxygen <=> Oxaloacetate + Ammonia + Hydrogen peroxide (R00357, EC 1.4.3.16). Catalysed by L-aspartate oxidase: P795_4330.
- L-Asparagine => L-Aspartate. L-Asparagine + H2O <=> L-Aspartate + Ammonia (R00485, EC 3.5.1.1, 3.5.1.38). Catalysed by L-asparaginase: P795_15170; glutamin-(asparagin-)ase: P795_9890.
- L-Aspartate => Fumarate. L-Aspartate <=> Fumarate + Ammonia (R00490, EC 4.3.1.1). Catalysed by aspartate ammonia-lyase: P795_8595.
- L-Aspartate => N6-(1,2-Dicarboxyethyl)-AMP. GTP + IMP + L-Aspartate <=> GDP + Orthophosphate + N6-(1,2-Dicarboxyethyl)-AMP (R01135, EC 6.3.4.4). Catalysed by adenylosuccinate synthase: P795_11590.
- N6-(1,2-Dicarboxyethyl)-AMP => Fumarate. N6-(1,2-Dicarboxyethyl)-AMP <=> Fumarate + AMP (R01083, EC 4.3.2.2). Catalysed by adenylosuccinate lyase: P795_4750.
- L-Aspartate => N-Carbamoyl-L-aspartate. Carbamoyl phosphate + L-Aspartate <=> Orthophosphate + N-Carbamoyl-L-aspartate (R01397, EC 2.1.3.2). Catalysed by aspartate carbamoyltransferase catalytic subunit: P795_11525.
- L-Aspartate => N-(L-Arginino)succinate. ATP + L-Citrulline + L-Aspartate <=> AMP + Diphosphate + N-(L-Arginino)succinate (R01954, EC 6.3.4.5). Catalysed by argininosuccinate synthase: P795_12020.
- N-(L-Arginino)succinate => Fumarate. N-(L-Arginino)succinate <=> Fumarate + L-Arginine (R01086, EC 4.3.2.1). Catalysed by argininosuccinate lyase: P795_15955.

Compounds on the reference map, across all species:
Ammonia; Pyruvate; L-Glutamate; 2-Oxoglutarate; Oxaloacetate; L-Alanine; Succinate; L-Aspartate; L-Glutamine; Fumarate; L-Asparagine; Citrate; Carbamoyl phosphate; Succinate semialdehyde; 4-Aminobutanoate; D-Glucosamine 6-phosphate; D-Aspartate; N-Carbamoyl-L-aspartate; 2-Oxoglutaramate; N-Acetyl-L-aspartate; 2-Oxosuccinamate; 5-Phosphoribosylamine; N-(L-Arginino)succinate; N6-(1,2-Dicarboxyethyl)-AMP; (S)-1-Pyrroline-5-carboxylate; N-Acetylaspartylglutamate; beta-Citryl-L-glutamate; N-Acetylaspartylglutamylglutamate

Related pathways:
- Glycolysis / Gluconeogenesis; Citrate cycle (TCA cycle); Arginine biosynthesis; Purine metabolism; Pyrimidine metabolism; Glycine, serine and threonine metabolism; Monobactam biosynthesis; Lysine biosynthesis; Arginine and proline metabolism; Histidine metabolism; beta-Alanine metabolism; Cyanoamino acid metabolism; D-Amino acid metabolism; Glutathione metabolism; Amino sugar and nucleotide sugar metabolism; Pyruvate metabolism; Glyoxylate and dicarboxylate metabolism; Butanoate metabolism; C5-Branched dibasic acid metabolism; Nicotinate and nicotinamide metabolism; Pantothenate and CoA biosynthesis; Porphyrin metabolism; Nitrogen metabolism
